One subsystem of AAA027E14 (celawson87/reverseEcology), a genome-scale metabolic model of an organism or community that the file does not name: 8 reactions and 10 genes.
The model file names no subsystems; reactions are grouped by the subsystem or pathway that their identifiers have in BiGG, VMH, KEGG or MetaCyc, so a group may be only a fragment of its pathway.

- H2O + Methacrylyl-CoA <=> (S)-3-Hydroxyisobutyryl-CoA in the cytosol. (S)-3-Hydroxyisobutyryl-CoA hydro-lyase (EC 4.2.1.17), encoded by AAA027E14_CDS_933 or AAA027E14_CDS_1306 or AAA027E14_CDS_1103 or AAA027E14_CDS_1027 or AAA027E14_CDS_1051.
- Dihydrolipoamide + Isovaleryl-CoA <=> CoA + S-(3-Methylbutanoyl)-dihydrolipoamide-E in the cytosol. 3-methylbutanoyl-CoA:enzyme N6-(dihydrolipoyl)lysine (EC 2.3.1.168), encoded by AAA027E14_CDS_1225.
- Acetyl-CoA + Propionyl-CoA <=> CoA + 2-Methylacetoacetyl-CoA in the cytosol. Propanoyl-CoA:acetyl-CoA C-acyltransferase (EC 2.3.1.16, 2.3.1.9), encoded by AAA027E14_CDS_1532.
- L-methylmalonyl-CoA <=> Succinyl-CoA in the cytosol. 2 Methyl 3 oxopropanoyl CoA CoA carbonylmutase (EC 5.4.99.2), encoded by AAA027E14_CDS_1404 or AAA027E14_CDS_1021.
- Dihydrolipoamide + 2-Methylbutyryl-CoA <=> CoA + S-(2-Methylbutanoyl)-dihydrolipoamide-E in the cytosol. (S)-2-methylbutanoyl-CoA:enzyme N6-(dihydrolipoyl)lysine (EC 2.3.1.168), encoded by AAA027E14_CDS_1225.
- 2-methyl-3-hydroxy-butyryl-CoA <=> H2O + Tiglyl-CoA in the cytosol. (2S,3S)-3-Hydroxy-2-methylbutanoyl-CoA hydro-liase (EC 4.2.1.17), encoded by AAA027E14_CDS_933 or AAA027E14_CDS_1306 or AAA027E14_CDS_1103 or AAA027E14_CDS_1027 or AAA027E14_CDS_1051.
- Dihydrolipoamide + Isobutyryl-CoA <=> CoA + S-(2-Methylpropionyl)-dihydrolipoamide in the cytosol. 2-methylpropanoyl-CoA:enzyme N6-(dihydrolipoyl)lysine (EC 2.3.1.168), encoded by AAA027E14_CDS_1225.
- L-methylmalonyl-CoA <=> D-methylmalonyl-CoA in the cytosol. 2 Methyl 3 oxopropanoyl CoA 2 epimerase (EC 5.1.99.1), encoded by AAA027E14_CDS_1530.

Genes: AAA027E14_CDS_933, AAA027E14_CDS_1306, AAA027E14_CDS_1103, AAA027E14_CDS_1027, AAA027E14_CDS_1051, AAA027E14_CDS_1225, AAA027E14_CDS_1532, AAA027E14_CDS_1404, AAA027E14_CDS_1021, AAA027E14_CDS_1530

Subsystem: Valine, leucine and isoleucine degradation